Cardiolipin Biosynthesis CL(15:0/18:0/18:0/a-25:0) (SMP0221767)

Organism: Homo sapiens
Category: Metabolite Pathway / Metabolic

Reactions among these elements:
1. Dihydroxyacetone phosphate + NADH => Glycerol 3-phosphate + NAD; enzyme: Glycerol-3-phosphate dehydrogenase [NAD(+)], cytoplasmic (GPD1)
2. CDP-DG(15:0/15:0) + Glycerol 3-phosphate => PGP(15:0/15:0) + Cytidine monophosphate; enzyme: CDP-diacylglycerol--glycerol-3-phosphate 3-phosphatidyltransferase, mitochondrial

Proteins:
Glycerol-3-phosphate dehydrogenase [NAD(+)], cytoplasmic (GPD1, P21695); 1-Acyl-sn-glycerol-3-phosphate acyltransferase epsilon (AGPAT5, Q9NUQ2); Phosphatidate cytidylyltransferase 2 (CDS2, O95674); CDP-diacylglycerol--glycerol-3-phosphate 3-phosphatidyltransferase, mitochondrial (PGS1, Q32NB8); Phosphatidylglycerophosphatase and protein-tyrosine phosphatase 1 (PTPMT1, Q8WUK0); Cardiolipin synthase (CRLS1, Q9UJA2); Glycerol-3-phosphate acyltransferase

Genes in the diagram:
GPAM

Metabolites:
CDP-DG(15:0/15:0); Coenzyme A; Cytidine monophosphate; Cytidine triphosphate; Dihydroxyacetone phosphate; Glycerol 3-phosphate; Hydrogen Ion; LysoPA(15:0/0:0); NAD; NADH; Oleoyl-CoA; PA(15:0/15:0); PG(16:0/16:0); PGP(15:0/15:0); Phosphate; Pyrophosphate; Tetradecanoyl-CoA ; Water

Summary:
Cardiolipin (CL) is an important component of the inner mitochondrial membrane where it constitutes about 20% of the total lipid composition. It is essential for the optimal function of numerous enzymes that are involved in mitochondrial energy metabolism (Wikipedia). Cardiolipin biosynthesis occurs mainly in the mitochondria, but there also exists an alternative synthesis route for CDP-diacylglycerol that takes place in the endoplasmic reticulum. This second route may supplement this pathway. All membrane-localized enzymes are coloured dark green in the image. First, dihydroxyacetone phosphate (or glycerone phosphate) from glycolysis is used by the cytosolic enzyme glycerol-3-phosphate dehydrogenase [NAD(+)] to synthesize sn-glycerol 3-phosphate. Second, the mitochondrial outer membrane enzyme glycerol-3-phosphate acyltransferase esterifies an acyl-group to the sn-1 position of sn-glycerol 3-phosphate to form 1-acyl-sn-glycerol 3-phosphate (lysophosphatidic acid or LPA). Third, the enzyme 1-acyl-sn-glycerol-3-phosphate acyltransferase converts LPA into phosphatidic acid (PA or 1,2-diacyl-sn-glycerol 3-phosphate) by esterifying an acyl-group to the sn-2 position of the glycerol backbone. PA is then transferred to the inner mitochondrial membrane to continue cardiolipin synthesis. Fourth, magnesium-dependent phosphatidate cytidylyltransferase catalyzes the conversion of PA into CDP-diacylglycerol. Fifth, CDP-diacylglycerol--glycerol-3-phosphate 3-phosphatidyltransferase synthesizes phosphatidylglycerophosphate (PGP). Sixth, phosphatidylglycerophosphatase and protein-tyrosine phosphatase dephosphorylates PGP to form phosphatidylglycerol (PG). Last, cardiolipin synthase catalyzes the synthesis of cardiolipin by transferring a phosphatidyl group from a second CDP-diacylglycerol to PG. It requires a divalent metal cation cofactor.

References:
PMID 16678169, PMID 21173190, PMID 22409430, PMID 18238778, PMID 16460752, PMID 24549054, PMID 7772607, PMID 14702039, PMID 17974005